Phosphatidylcholine Biosynthesis PC(20:3(5Z,8Z,11Z)/22:5(7Z,10Z,13Z,16Z,19Z)) (SMP0080770, PW081786)

Organism: Bos taurus
Category: Metabolic

Summary:
Phosphatidylcholines (PC) are a class of phospholipids that incorporate a phosphocholine headgroup into a diacylglycerol backbone. They are the most abundant phospholipid in eukaryotic cell membranes and has both structural and signalling roles. In eukaryotes, there exist two phosphatidylcholine biosynthesis pathways: the Kennedy pathway and the methylation pathway. The Kennedy pathway begins with the direct phosphorylation of free choline into phosphocholine followed by conversion into CDP-choline and subsequently phosphatidylcholine. It is the major synthesis route in animals. The methylation pathway involves the 3 successive methylations of phosphatidylethanolamine to form phosphatidylcholine. The first reaction of the Kennedy pathway involves the cytosol-localized enzyme choline/ethanolamine kinase catalyzing the conversion of choline into phosphocholine. Second, choline-phosphate cytidylyltransferase, localized to the endoplasmic reticulum membrane, catalyzes the conversion of phosphocholine to CDP-choline. Last, choline/ethanolaminephosphotransferase catalyzes phosphatidylcholine biosynthesis from CDP-choline. It requires either magnesium or manganese ions as cofactors. A parallel Kennedy pathway forms phosphatidylethanolamine from ethanolamine - the only difference being a different enzyme, ethanolamine-phosphate cytidylyltransferase, catalyzing the second step. Phosphatidylethanolamine is also synthesized from phosphatidylserine in the mitochondrial membrane by phosphatidylserine decarboxylase. Phosphatidylethanolamine funnels into the methylation pathway in which phosphatidylethanolamine N-methyltransferase (PEMT) then catalyzes three sequential N-methylation steps to convert phosphatidylethanolamine to phosphatidylcholine. PEMT uses S-adenosyl-L-methionine as a methyl donor.

Proteins:
Phosphatidylethanolamine N-methyltransferase (PEMT, Q7YRH6); Phosphatidylserine decarboxylase proenzyme, mitochondrial (PISD, Q58DH2); Ethanolamine-phosphate cytidylyltransferase (PCYT2, Q5EA75); Choline kinase alpha (CHKA, F1MI39); Ethanolaminephosphotransferase 1 (SELENOI, Q17QM4)

Metabolites:
Adenosine diphosphate; Adenosine triphosphate; CDP-Choline; CDP-Ethanolamine; Carbon dioxide; Choline; Cytidine monophosphate; Cytidine triphosphate; DG(20:3(5Z,8Z,11Z)/22:5(7Z,10Z,13Z,16Z,19Z)/0:0); Ethanolamine; Hydrogen Ion; O-Phosphoethanolamine; PC(20:3(5Z,8Z,11Z)/22:5(7Z,10Z,13Z,16Z,19Z)); PE(20:3(5Z,8Z,11Z)/22:5(7Z,10Z,13Z,16Z,19Z)); PE-NMe(20:3(5Z,8Z,11Z)/22:5(7Z,10Z,13Z,16Z,19Z)); PE-NMe2(20:3(5Z,8Z,11Z)/22:5(7Z,10Z,13Z,16Z,19Z)); PS(20:3(5Z,8Z,11Z)/22:5(7Z,10Z,13Z,16Z,19Z)); Phosphorylcholine; Pyrophosphate; S-Adenosylhomocysteine; S-Adenosylmethionine

Reactions and transport:
1. PS(20:3(5Z,8Z,11Z)/22:5(7Z,10Z,13Z,16Z,19Z)) => PE(20:3(5Z,8Z,11Z)/22:5(7Z,10Z,13Z,16Z,19Z)) + Carbon dioxide; enzyme: Phosphatidylserine decarboxylase proenzyme, mitochondrial (PISD)
2. Transport: PE(20:3(5Z,8Z,11Z)/22:5(7Z,10Z,13Z,16Z,19Z)) [Mitochondrial Inner Membrane] => PE(20:3(5Z,8Z,11Z)/22:5(7Z,10Z,13Z,16Z,19Z)) [Mitochondrial membrane]
3. Transport: PE(20:3(5Z,8Z,11Z)/22:5(7Z,10Z,13Z,16Z,19Z)) [Endoplasmic Reticulum Membrane] => PE(20:3(5Z,8Z,11Z)/22:5(7Z,10Z,13Z,16Z,19Z)) [Mitochondrial membrane]
4. PE(20:3(5Z,8Z,11Z)/22:5(7Z,10Z,13Z,16Z,19Z)) + S-Adenosylmethionine => S-Adenosylhomocysteine + PE-NMe(20:3(5Z,8Z,11Z)/22:5(7Z,10Z,13Z,16Z,19Z)); enzyme: Phosphatidylethanolamine N-methyltransferase (PEMT)
5. PE-NMe(20:3(5Z,8Z,11Z)/22:5(7Z,10Z,13Z,16Z,19Z)) + S-Adenosylmethionine => S-Adenosylhomocysteine + PE-NMe2(20:3(5Z,8Z,11Z)/22:5(7Z,10Z,13Z,16Z,19Z)); enzyme: Phosphatidylethanolamine N-methyltransferase (PEMT); EC 2.1.1.71
6. PE-NMe2(20:3(5Z,8Z,11Z)/22:5(7Z,10Z,13Z,16Z,19Z)) + S-Adenosylmethionine => S-Adenosylhomocysteine + PC(20:3(5Z,8Z,11Z)/22:5(7Z,10Z,13Z,16Z,19Z)); enzyme: Phosphatidylethanolamine N-methyltransferase (PEMT); EC 2.1.1.71
7. Transport: PC(20:3(5Z,8Z,11Z)/22:5(7Z,10Z,13Z,16Z,19Z)) [Endoplasmic Reticulum Membrane] => PC(20:3(5Z,8Z,11Z)/22:5(7Z,10Z,13Z,16Z,19Z)) [Mitochondrial membrane]
8. Ethanolamine + Adenosine triphosphate => Adenosine diphosphate + Hydrogen Ion + O-Phosphoethanolamine; enzyme: Choline kinase alpha (CHKA); EC 2.7.1.82
9. Cytidine triphosphate + O-Phosphoethanolamine => CDP-Ethanolamine + Pyrophosphate; enzyme: Ethanolamine-phosphate cytidylyltransferase (PCYT2); EC 2.7.7.14
10. CDP-Ethanolamine + DG(20:3(5Z,8Z,11Z)/22:5(7Z,10Z,13Z,16Z,19Z)/0:0) => Cytidine monophosphate + PE(20:3(5Z,8Z,11Z)/22:5(7Z,10Z,13Z,16Z,19Z)); enzyme: Ethanolaminephosphotransferase 1 (SELENOI)
11. Choline + Adenosine triphosphate => Adenosine diphosphate + Phosphorylcholine; enzyme: Choline kinase alpha (CHKA)
12. Cytidine triphosphate + Phosphorylcholine => CDP-Choline + Pyrophosphate; enzyme: Ethanolamine-phosphate cytidylyltransferase (PCYT2); EC 2.7.7.15
13. CDP-Choline + DG(20:3(5Z,8Z,11Z)/22:5(7Z,10Z,13Z,16Z,19Z)/0:0) => Cytidine monophosphate + PC(20:3(5Z,8Z,11Z)/22:5(7Z,10Z,13Z,16Z,19Z)) + Hydrogen Ion; enzyme: Ethanolaminephosphotransferase 1 (SELENOI)